Transport reactions in Homo sapiens (part 7 of 21)
Subsystem of blankName (saracardoso/Metabolic_Models), a genome-scale metabolic model of Homo sapiens. It holds 4034 reactions and 586 genes.

1055. MAR05332
   ATP [cytosol] + glutamate [cytosol] + H2O [cytosol] => ADP [cytosol] + glutamate [extracellular] + H+ [cytosol] + Pi [cytosol]
   Genes: SLC17A6 or SLC17A7 or SLC17A8 Closed in the default model.

1056. MAR05330
   glutamate [extracellular] + Na+ [extracellular] => glutamate [cytosol] + Na+ [cytosol]
   Genes: SLC1A3 or SLC1A6 or SLC1A1 or SLC1A2 or SLC1A7 or SLC6A19 or SLC25A20
   Evidence: PMID 10823827 Closed in the default model.

1057. MAR03825
   aspartate [mitochondria] + glutamate [cytosol] + H+ [inner mitochondria] => aspartate [cytosol] + glutamate [mitochondria] + H+ [mitochondria]
   Genes: SLC25A13 or SLC25A12
   Evidence: PMID 14598172, 18406340

1058. MAR09737
   aspartate [cytosol] => aspartate [extracellular] Closed in the default model.

1059. MAR05328
   aspartate [extracellular] + Na+ [extracellular] => aspartate [cytosol] + Na+ [cytosol]
   Genes: SLC1A3 or SLC1A6 or SLC1A1 or SLC1A2 or SLC25A20
   Evidence: PMID 10823827 Closed in the default model.

1060. MAR03863
   3-sulfinoalanine [cytosol] + aspartate [mitochondria] <=> 3-sulfinoalanine [mitochondria] + aspartate [cytosol]
   Genes: SLC25A13 or SLC25A12

1061. MAR03864
   3-sulfinoalanine [mitochondria] + glutamate [cytosol] + H+ [inner mitochondria] => 3-sulfinoalanine [cytosol] + glutamate [mitochondria] + H+ [mitochondria]
   Genes: SLC25A13 or SLC25A12 Closed in the default model.

1062. MAR05447
   aspartate [extracellular] + H+ [extracellular] + K+ [cytosol] + 3 Na+ [extracellular] => aspartate [cytosol] + H+ [cytosol] + K+ [extracellular] + 3 Na+ [cytosol]
   Genes: SLC1A3 or SLC1A6 or SLC1A1 or SLC1A2 or SLC1A7
   Evidence: PMID 14530974 Closed in the default model.

1063. Aspartate Intake by System Asct-1 Transporter (MAR07811)
   aspartate [extracellular] + Na+ [extracellular] + proline [cytosol] => aspartate [cytosol] + Na+ [cytosol] + proline [extracellular]
   Genes: SLC1A4
   Evidence: PMID 14502423, 11824937

1064. MAR08938
   2 Na+ [extracellular] + proline [extracellular] => 2 Na+ [cytosol] + proline [cytosol]
   Genes: SLC6A7 Closed in the default model.

1065. MAR05125
   proline [cytosol] + H+ [inner mitochondria] => H+ [mitochondria] + proline [mitochondria]
   Evidence: PMID 11004451 Closed in the default model.

1066. MAR05126
   proline [mitochondria] + H+ [inner mitochondria] => H+ [mitochondria] + proline [cytosol] Closed in the default model.

1067. Transport of L-Proline   via Proton Symport, Reversible, Lysosomal (MAR01650), EC 1.14.11.2
   H+ [lysosome] + proline [lysosome] <=> H+ [cytosol] + proline [cytosol]
   Genes: SLC36A1
   Evidence: PMID 11390972, 11959859

1068. Transport of L-Proline, Mitochondrial (MAR01654), EC 1.5.99.8
   proline [cytosol] => proline [mitochondria] Closed in the default model.

1069. Hydrolysis of Glycylproline (MAR07193)
   H2O + L-Prolinylglycine <=> glycine + proline  (cytosol)
   Genes: PEPD
   Evidence: PMID 15552267

1070. Hydrolysis of Glycylsarcosine for Uptake (MAR06915)
   H2O + Glycylsarcosine <=> glycine + sarcosine  (cytosol)
   Genes: TPP1
   Evidence: PMID 6746633, 4778946, 7171621, 3293467

1071. Hydrolysis of Glycylleucine (MAR11411)
   H2O + Glycylleucine <=> glycine + leucine  (cytosol)
   Genes: DPEP1 or CNDP2
   Evidence: PMID 4074331, 964683

1072. Hydrolysis of Prolylglycine (MAR11414)
   H2O + Glycylproline <=> glycine + proline  (cytosol)
   Genes: PEPD
   Evidence: PMID 14580160, 2317925, 18340504

1073. Glutamate Intake by System Asct-1 Transporter (MAR08972)
   glutamate [extracellular] + Na+ [extracellular] + proline [cytosol] => glutamate [cytosol] + Na+ [cytosol] + proline [extracellular]
   Genes: SLC1A4
   Evidence: PMID 14502423, 11824937

1074. MAR05122
   glutamate [cytosol] + H+ [cytosol] => glutamate [mitochondria] + H+ [mitochondria]
   Genes: SLC25A22 or SLC25A18
   Evidence: PMID 14598172, 8132483 Closed in the default model.

1075. MAR08888
   glutamate [cytosol] => glutamate [endoplasmic reticulum] Closed in the default model.

1076. Orotate-Glutamate Antiport (MAR09031), EC 3.1.1.31
   glutamate [cytosol] + orotate [extracellular] <=> glutamate [extracellular] + orotate [cytosol]
   Genes: SLC22A7

1077. Glutamate Transport by B0At3 (MAR09888)
   chloride [extracellular] + glutamate [extracellular] + Na+ [extracellular] => chloride [cytosol] + glutamate [cytosol] + Na+ [cytosol]
   Genes: CLTRN and SLC6A18 Closed in the default model.

1078. MAR04875
   orotate [cytosol] => orotate [extracellular]
   Evidence: PMID 7419607 Closed in the default model.

1079. Orotate Transporter (MAR11315)
   H+ [extracellular] + orotate [extracellular] => H+ [cytosol] + orotate [cytosol]
   Evidence: PMID 21749716 Closed in the default model.

1080. MAR09617
   chloride [extracellular] + Na+ [extracellular] + proline [extracellular] => chloride [cytosol] + Na+ [cytosol] + proline [cytosol]
   Genes: SLC6A7 Closed in the default model.

1081. Transport of L-Proline by the Apical Imino Amino Acid Transporters (MAR07194)
   chloride [extracellular] + 2 Na+ [extracellular] + proline [extracellular] => chloride [cytosol] + 2 Na+ [cytosol] + proline [cytosol]
   Genes: CLTRN and SLC6A20
   Evidence: PMID 19657969, 15632147, 18195088, 18400692 Closed in the default model.

1082. MAR04982
   sarcosine [cytosol] <=> sarcosine [extracellular]
   Evidence: PMID 11004451, 4684694, 5096515, 7388024

1083. MAR08731
   sarcosine [cytosol] => sarcosine [mitochondria] Closed in the default model.

1084. MAR03850
   sarcosine [cytosol] => sarcosine [peroxisome] Closed in the default model.

1085. MAR05951
   ornithine [extracellular] + valine [cytosol] => ornithine [cytosol] + valine [extracellular]
   Genes: SLC7A9 and SLC7A6 and SLC3A1
   Evidence: PMID 14770309, 14770310

1086. MAR05529
   tryptophan [cytosol] + valine [extracellular] => tryptophan [extracellular] + valine [cytosol]
   Genes: SLC7A5 or ABCA1
   Evidence: PMID 14770309, 14770310 Closed in the default model.

1087. MAR05317
   Na+ [extracellular] + tryptophan [extracellular] => Na+ [cytosol] + tryptophan [cytosol]
   Genes: SLC6A19 or SLC6A14 Closed in the default model.

1088. MAR05080
   tryptophan [cytosol] => tryptophan [extracellular]
   Genes: (SLC7A8 and SLC3A2) or SLC7A2 or SLC7A5 or SLC16A10 or SLC36A1 or SLC7A1 or SLC43A1 or SLC7A7 or SLC7A3 or SLC43A2
   Evidence: PMID 12930836, 16288981, 911815, 10049700, 10574970, 11389679, 11557028, 11564694, 12824232, 14574404 Closed in the default model.

1089. MAR05524
   tryptophan [cytosol] + tyrosine [extracellular] <=> tryptophan [extracellular] + tyrosine [cytosol]
   Genes: SLC7A5
   Evidence: PMID 14770309, 14770310

1090. MAR05530
   threonine [cytosol] + tryptophan [extracellular] => threonine [extracellular] + tryptophan [cytosol]
   Genes: SLC7A5 or ABCA1
   Evidence: PMID 14770309, 14770310 Closed in the default model.

1091. MAR05326
   Na+ [extracellular] + threonine [extracellular] => Na+ [cytosol] + threonine [cytosol]
   Genes: SLC6A15 or SLC38A1 or SLC38A2 or SLC38A4 or SLC6A14
   Evidence: PMID 12845534, 10823827, 11452978, 15632147 Closed in the default model.

1092. MAR05547
   threonine [cytosol] + tyrosine [extracellular] <=> threonine [extracellular] + tyrosine [cytosol]
   Genes: SLC7A5 or SLC4A5
   Evidence: PMID 14770309, 14770310

1093. MAR05572
   threonine [cytosol] + valine [extracellular] <=> threonine [extracellular] + valine [cytosol]
   Genes: SLC7A5
   Evidence: PMID 14770309, 14770310

1094. MAR05785
   Na+ [extracellular] + serine [cytosol] + threonine [extracellular] => Na+ [cytosol] + serine [extracellular] + threonine [cytosol]
   Genes: SLC7A6 or SLC1A5 or SLC1A4
   Evidence: PMID 14770309, 14770310

1095. MAR05643
   Na+ [extracellular] + serine [extracellular] + valine [cytosol] => Na+ [cytosol] + serine [cytosol] + valine [extracellular]
   Genes: SLC7A6 or SLC7A5
   Evidence: PMID 14770309, 14770310

1096. MAR05770
   Na+ [extracellular] + serine [cytosol] + valine [extracellular] => Na+ [cytosol] + serine [extracellular] + valine [cytosol]
   Genes: SLC7A6
   Evidence: PMID 14770309, 14770310

1097. MAR05644
   Na+ [extracellular] + serine [extracellular] + threonine [cytosol] => Na+ [cytosol] + serine [cytosol] + threonine [extracellular]
   Genes: SLC7A6 or SLC1A5 or SLC1A4
   Evidence: PMID 14770309, 14770310

1098. MAR08687
   cystine [extracellular] + serine [cytosol] => cystine [cytosol] + serine [extracellular]
   Genes: SLC7A9 and SLC7A6 and SLC3A1

1099. MAR06374
   H+ [extracellular] + serine [extracellular] => H+ [cytosol] + serine [cytosol]
   Genes: SLC36A1 or SLC36A4 or SLC36A3 or SLC36A2
   Evidence: PMID 12748860 Closed in the default model.

1100. MAR05114
   serine [cytosol] => serine [mitochondria]
   Genes: SFXN1 or SFXN3
   Evidence: PMID 30442778

1101. MAR04468
   serine [cytosol] => serine [peroxisome] Closed in the default model.

1102. MAR06375
   Na+ [extracellular] + serine [extracellular] => Na+ [cytosol] + serine [cytosol]
   Genes: SLC6A15 or SLC38A1 or SLC38A2 or SLC38A4 or SLC6A19 or SLC6A14
   Evidence: PMID 12845534, 10823827, 11452978, 15632147 Closed in the default model.

1103. MAR06381
   H+ [cytosol] + Na+ [extracellular] + serine [extracellular] => H+ [extracellular] + Na+ [cytosol] + serine [cytosol]
   Genes: SLC38A5 or SLC38A1 or SLC38A2 or SLC38A4 or SLC6A14
   Evidence: PMID 12845534 Closed in the default model.

1104. MAR08735
   H+ [cytosol] + 2 Na+ [extracellular] + serine [extracellular] => H+ [extracellular] + 2 Na+ [cytosol] + serine [cytosol]
   Genes: SLC38A5

1105. MAR09600
   chloride [extracellular] + 2 Na+ [extracellular] + serine [extracellular] => chloride [cytosol] + 2 Na+ [cytosol] + serine [cytosol]
   Genes: SLC6A9 or SLC6A14 Closed in the default model.

1106. Serine Transport by B0At3 (MAR09904)
   chloride [extracellular] + Na+ [extracellular] + serine [extracellular] => chloride [cytosol] + Na+ [cytosol] + serine [cytosol]
   Genes: CLTRN and SLC6A18 Closed in the default model.

1107. MAR05787
   Na+ [extracellular] + threonine [extracellular] + tryptophan [cytosol] => Na+ [cytosol] + threonine [cytosol] + tryptophan [extracellular]
   Genes: SLC7A6
   Evidence: PMID 14770309, 14770310

1108. MAR05674
   Na+ [extracellular] + threonine [cytosol] + tryptophan [extracellular] => Na+ [cytosol] + threonine [extracellular] + tryptophan [cytosol]
   Genes: SLC7A6 or SLC7A5
   Evidence: PMID 14770309, 14770310

1109. MAR05788
   Na+ [extracellular] + phenylalanine [cytosol] + threonine [extracellular] => Na+ [cytosol] + phenylalanine [extracellular] + threonine [cytosol]
   Genes: SLC7A6
   Evidence: PMID 14770309, 14770310

1110. MAR05704
   Na+ [extracellular] + threonine [cytosol] + tyrosine [extracellular] => Na+ [cytosol] + threonine [extracellular] + tyrosine [cytosol]
   Genes: SLC7A6
   Evidence: PMID 14770309, 14770310

1111. MAR05789
   Na+ [extracellular] + threonine [extracellular] + tyrosine [cytosol] => Na+ [cytosol] + threonine [cytosol] + tyrosine [extracellular]
   Genes: SLC7A6
   Evidence: PMID 14770309, 14770310

1112. MAR05779
   Na+ [extracellular] + threonine [cytosol] + valine [extracellular] => Na+ [cytosol] + threonine [extracellular] + valine [cytosol]
   Genes: SLC7A6
   Evidence: PMID 14770309, 14770310

1113. MAR05794
   Na+ [extracellular] + threonine [extracellular] + valine [cytosol] => Na+ [cytosol] + threonine [cytosol] + valine [extracellular]
   Genes: SLC7A6
   Evidence: PMID 14770309, 14770310

1114. MAR05952
   ornithine [extracellular] + threonine [cytosol] => ornithine [cytosol] + threonine [extracellular]
   Genes: SLC7A9 and SLC7A6 and SLC3A1
   Evidence: PMID 14770309, 14770310

1115. Transport of L-Threonine by Atb0 Transporter (MAR07593)
   chloride [extracellular] + 2 Na+ [extracellular] + threonine [extracellular] => chloride [cytosol] + 2 Na+ [cytosol] + threonine [cytosol]
   Genes: SLC6A14
   Evidence: PMID 18195088 Closed in the default model.

1116. MAR05117
   threonine [cytosol] => threonine [mitochondria]
   Evidence: PMID 911815, 12930836, 16288981 Closed in the default model.

1117. MAR05546
   tyrosine [cytosol] + valine [extracellular] <=> tyrosine [extracellular] + valine [cytosol]
   Genes: SLC7A5
   Evidence: PMID 14770309, 14770310

1118. MAR05318
   Na+ [extracellular] + tyrosine [extracellular] => Na+ [cytosol] + tyrosine [cytosol]
   Genes: SLC6A19 or SLC6A14 Closed in the default model.

1119. MAR05074
   tyrosine [cytosol] => tyrosine [extracellular]
   Genes: (SLC7A8 and SLC3A2) or SLC7A2 or SLC7A5 or SLC16A10 or SLC36A1 or SLC7A1 or SLC43A1 or SLC7A7 or SLC7A3 or SLC43A2
   Evidence: PMID 12930836, 16288981, 911815, 10049700, 10574970, 11389679, 11557028, 11564694, 12824232, 14574404 Closed in the default model.

1120. MAR05697
   Na+ [extracellular] + tryptophan [cytosol] + tyrosine [extracellular] => Na+ [cytosol] + tryptophan [extracellular] + tyrosine [cytosol]
   Genes: SLC7A6
   Evidence: PMID 14770309, 14770310

1121. MAR05668
   Na+ [extracellular] + tryptophan [extracellular] + tyrosine [cytosol] => Na+ [cytosol] + tryptophan [cytosol] + tyrosine [extracellular]
   Genes: SLC7A6 or SLC7A5
   Evidence: PMID 14770309, 14770310

1122. MAR05772
   Na+ [extracellular] + tryptophan [cytosol] + valine [extracellular] => Na+ [cytosol] + tryptophan [extracellular] + valine [cytosol]
   Genes: SLC7A6
   Evidence: PMID 14770309, 14770310

1123. MAR05673
   Na+ [extracellular] + tryptophan [extracellular] + valine [cytosol] => Na+ [cytosol] + tryptophan [cytosol] + valine [extracellular]
   Genes: SLC7A6 or SLC7A5
   Evidence: PMID 14770309, 14770310

1124. Transport of 3-Hydroxy-L-Kynurenine (MAR09736)
   tryptophan [cytosol] + 3-hydroxy-L-kynurenine [extracellular] <=> 3-hydroxy-L-kynurenine [cytosol] + tryptophan [extracellular]
   Genes: SLC7A5

1125. Transport of L-Tryptophan by Atb0 Transporter (MAR07595)
   chloride [extracellular] + 2 Na+ [extracellular] + tryptophan [extracellular] => chloride [cytosol] + 2 Na+ [cytosol] + tryptophan [cytosol]
   Genes: SLC6A14
   Evidence: PMID 18195088 Closed in the default model.

1126. Tyrptophan Transport by B0At3 (MAR09907)
   chloride [extracellular] + Na+ [extracellular] + tryptophan [extracellular] => chloride [cytosol] + Na+ [cytosol] + tryptophan [cytosol]
   Genes: CLTRN and SLC6A18 Closed in the default model.

1127. MAR05774
   Na+ [extracellular] + tyrosine [cytosol] + valine [extracellular] => Na+ [cytosol] + tyrosine [extracellular] + valine [cytosol]
   Genes: SLC7A6
   Evidence: PMID 14770309, 14770310

1128. MAR05703
   Na+ [extracellular] + tyrosine [extracellular] + valine [cytosol] => Na+ [cytosol] + tyrosine [cytosol] + valine [extracellular]
   Genes: SLC7A6
   Evidence: PMID 14770309, 14770310

1129. MAR05099
   tyrosine [cytosol] + H+ [inner mitochondria] => H+ [mitochondria] + tyrosine [mitochondria]
   Evidence: PMID 12930836, 16288981, 911815, 10049700, 10574970, 11389679, 11557028, 11564694, 12824232, 14574404 Closed in the default model.

1130. Vesicular Transport (MAR02299)
   tyrosine [cytosol] => tyrosine [mitochondria]
   Evidence: PMID 10049700, 10574970, 11389679, 11557028, 11564694, 12824232, 12930836, 14574404, 16288981, 911815

1131. MAR09598
   chloride [extracellular] + 2 Na+ [extracellular] + valine [extracellular] => chloride [cytosol] + 2 Na+ [cytosol] + valine [cytosol]
   Genes: SLC6A9 or SLC6A14 Closed in the default model.

1132. MAR05118
   valine [cytosol] + H+ [inner mitochondria] => H+ [mitochondria] + valine [mitochondria] Closed in the default model.

1133. Valine Reversible Mitochondrial Transport (MAR01821)
   valine [cytosol] <=> valine [mitochondria]
   Evidence: PMID 11004451

1134. Valine Transport by B0At3 (MAR09909)
   chloride [extracellular] + Na+ [extracellular] + valine [extracellular] => chloride [cytosol] + Na+ [cytosol] + valine [cytosol]
   Genes: CLTRN and SLC6A18 Closed in the default model.

1135. Transport of L-Tyrosine by Atb0 Transporter (MAR07657)
   chloride [extracellular] + 2 Na+ [extracellular] + tyrosine [extracellular] => chloride [cytosol] + 2 Na+ [cytosol] + tyrosine [cytosol]
   Genes: SLC6A14
   Evidence: PMID 18195088 Closed in the default model.

1136. Tyrosine Transport by B0At3 (MAR09908)
   chloride [extracellular] + Na+ [extracellular] + tyrosine [extracellular] => chloride [cytosol] + Na+ [cytosol] + tyrosine [cytosol]
   Genes: CLTRN and SLC6A18 Closed in the default model.

1137. Mitochondrial Carrier (Mc) Tcdb:2.A.29.19.1 (MAR02271)
   citrulline [cytosol] + ornithine [mitochondria] => citrulline [mitochondria] + ornithine [cytosol]
   Genes: SLC25A2
   Evidence: PMID 14770309, 14770310 Closed in the default model.

1138. MAR06321
   H+ [cytosol] + lysine [mitochondria] => H+ [mitochondria] + lysine [cytosol]
   Genes: SLC25A15 or SLC25A2
   Evidence: PMID 14598172, 8132483

1139. MAR08917
   lysine [extracellular] + Na+ [extracellular] => lysine [cytosol] + Na+ [cytosol]
   Genes: SLC22A5 or SLC6A14 Closed in the default model.

1140. MAR09596
   chloride [extracellular] + lysine [extracellular] + 2 Na+ [extracellular] => chloride [cytosol] + lysine [cytosol] + 2 Na+ [cytosol]
   Genes: SLC6A9 or SLC6A14 Closed in the default model.

1141. MAR09597
   chloride [extracellular] + methionine [extracellular] + 2 Na+ [extracellular] => chloride [cytosol] + methionine [cytosol] + 2 Na+ [cytosol]
   Genes: SLC6A9 or SLC6A14 Closed in the default model.

1142. Methionine Transport by B0At3 (MAR09895)
   chloride [extracellular] + methionine [extracellular] + Na+ [extracellular] => chloride [cytosol] + methionine [cytosol] + Na+ [cytosol]
   Genes: CLTRN and SLC6A18 Closed in the default model.

1143. MAR05115
   phenylalanine [cytosol] + H+ [inner mitochondria] => H+ [mitochondria] + phenylalanine [mitochondria]

1144. MAR05116
   phenylalanine [mitochondria] + H+ [inner mitochondria] => H+ [mitochondria] + phenylalanine [cytosol] Closed in the default model.

1145. Transport of L-Kynurenine (MAR09402)
   phenylalanine [cytosol] + kynurenine [extracellular] => kynurenine [cytosol] + phenylalanine [extracellular]
   Genes: SLC7A8 Closed in the default model.

1146. MAR05107
   isoleucine [cytosol] + H+ [inner mitochondria] => H+ [mitochondria] + isoleucine [mitochondria] Closed in the default model.

1147. Transport of Isoleucine, Mitochondrial (MAR01464), EC 1.1.1.42
   isoleucine [cytosol] <=> isoleucine [mitochondria]
   Evidence: PMID 11004451

1148. MAR06325
   histidine [cytosol] + H+ [inner mitochondria] => H+ [mitochondria] + histidine [mitochondria]
   Genes: SLC25A2 Closed in the default model.

1149. MAR06326
   histidine [mitochondria] + H+ [inner mitochondria] => H+ [mitochondria] + histidine [cytosol]
   Genes: SLC25A2
   Evidence: PMID 14598172, 8132483 Closed in the default model.

1150. MAR09593
   chloride [extracellular] + histidine [extracellular] + 2 Na+ [extracellular] => chloride [cytosol] + histidine [cytosol] + 2 Na+ [cytosol]
   Genes: SLC6A9 or SLC6A14 Closed in the default model.

1151. MAR06380
   glutamine [extracellular] + H+ [cytosol] + Na+ [extracellular] => glutamine [cytosol] + H+ [extracellular] + Na+ [cytosol]
   Genes: SLC38A5 or SLC38A1 or SLC38A2 or SLC38A4 or SLC6A14
   Evidence: PMID 12845534 Closed in the default model.

1152. MAR08733
   D-serine [cytosol] + glutamine [extracellular] => D-serine [extracellular] + glutamine [cytosol]
   Genes: SLC7A10 and SLC3A2 Closed in the default model.

1153. MAR09191
   D-serine [extracellular] => D-serine [cytosol]
   Genes: SLC7A10 and SLC3A2 Closed in the default model.

1154. MAR08734
   D-serine [cytosol] + glycine [extracellular] => D-serine [extracellular] + glycine [cytosol]
   Genes: SLC7A10 and SLC3A2 Closed in the default model.

1155. Transport of L-Glutamine by Atb0 Transporter (MAR06896)
   chloride [extracellular] + glutamine [extracellular] + 2 Na+ [extracellular] => chloride [cytosol] + glutamine [cytosol] + 2 Na+ [cytosol]
   Genes: SLC6A14
   Evidence: PMID 18195088 Closed in the default model.

1156. Glutamine Transport by B0At3 (MAR09887)
   chloride [extracellular] + glutamine [extracellular] + Na+ [extracellular] => chloride [cytosol] + glutamine [cytosol] + Na+ [cytosol]
   Genes: CLTRN and SLC6A18 Closed in the default model.

1157. MAR09606
   glycine [extracellular] + H+ [cytosol] + Na+ [extracellular] => glycine [cytosol] + H+ [extracellular] + Na+ [cytosol]
   Genes: SLC38A5

1158. MAR09616
   chloride [extracellular] + glycine [extracellular] + Na+ [extracellular] => chloride [cytosol] + glycine [cytosol] + Na+ [cytosol]
   Genes: SLC6A5 or SLC6A9 Closed in the default model.

1159. Diffusion of Putriscine into the Endothelial Cells (MAR08989)
   putrescine [extracellular] => putrescine [cytosol]
   Evidence: PMID 9505881, 11564949 Closed in the default model.

1160. MAR04959
   putrescine [cytosol] => putrescine [mitochondria]
   Evidence: PMID 1526979 Closed in the default model.

1161. Transport of Hydroxy-Proline (MAR07753)
   alanine [extracellular] + Na+ [extracellular] + trans-4-hydroxy-L-proline [cytosol] => alanine [cytosol] + Na+ [cytosol] + trans-4-hydroxy-L-proline [extracellular]
   Genes: SLC1A4
   Evidence: PMID 14502423, 17475673

1162. Transport of L-Oh-Proline by the Apical Imino Amino Acid Transporters in Kidney And Intestine (MAR06860)
   chloride [extracellular] + 2 Na+ [extracellular] + trans-4-hydroxy-L-proline [extracellular] => chloride [cytosol] + 2 Na+ [cytosol] + trans-4-hydroxy-L-proline [cytosol]
   Genes: CLTRN and SLC6A20
   Evidence: PMID 19657969, 15632147, 18195088, 18400692, 19184091

1163. Transport of Trans-4-Hydroxy-L-Proline (MAR09002)
   trans-4-hydroxy-L-proline [extracellular] <=> trans-4-hydroxy-L-proline [mitochondria]

1164. Alanine Transport by B0At3 (MAR09869)
   alanine [extracellular] + chloride [extracellular] + Na+ [extracellular] => alanine [cytosol] + chloride [cytosol] + Na+ [cytosol]
   Genes: CLTRN and SLC6A18 Closed in the default model.

1165. MAR09601
   beta-alanine [extracellular] + chloride [extracellular] + 2 Na+ [extracellular] => beta-alanine [cytosol] + chloride [cytosol] + 2 Na+ [cytosol]
   Genes: SLC6A6 or SLC6A9 or SLC6A14 Closed in the default model.

1166. MAR07736
   ATP [cytosol] + 3 beta-alanine [cytosol] + H2O [cytosol] => ADP [cytosol] + 3 beta-alanine [extracellular] + H+ [cytosol] + Pi [cytosol]
   Genes: SLC32A1

1167. MAR04952
   beta-alanine [extracellular] => beta-alanine [cytosol]
   Evidence: PMID 10721894, 11787643, 12269802, 12504794, 16955229, 17401668, 18599538, 3132542, 487087, 551321, 6418146, 7731061, 8010975, 8382624, 8654117, 8899554, 911815, 917262 Closed in the default model.

1168. MAR04953
   beta-alanine [cytosol] <=> beta-alanine [mitochondria]
   Evidence: PMID 10721894, 11787643, 12269802, 12504794, 16955229, 17401668, 18599538, 3132542, 487087, 551321, 6418146, 7731061, 8010975, 8382624, 8654117, 8899554, 911815, 917262

1169. B-Alanine Secretion via Secretory Vesicle (ATP Driven) (MAR00087), EC 2.3.1.65
   ATP [cytosol] + beta-alanine [cytosol] + H2O [cytosol] => ADP [cytosol] + beta-alanine [extracellular] + H+ [cytosol] + Pi [cytosol]
   Genes: SLC32A1
   Evidence: PMID 12750892, 15383652 Closed in the default model.

1170. MAR09602
   beta-alanine [extracellular] + 2 chloride [extracellular] + 3 Na+ [extracellular] => beta-alanine [cytosol] + 2 chloride [cytosol] + 3 Na+ [cytosol]
   Genes: SLC6A12 Closed in the default model.

1171. Transport of Beta Alanine by Pat1 in Renal And Intestinal Cells (MAR06866)
   beta-alanine [extracellular] + H+ [extracellular] => beta-alanine [cytosol] + H+ [cytosol]
   Genes: SLC36A1
   Evidence: PMID 17123464, 18400692, 11390972, 15345686, 18195088 Closed in the default model.

1172. MAR09603
   betaine [extracellular] + 2 chloride [extracellular] + 3 Na+ [extracellular] => betaine [cytosol] + 2 chloride [cytosol] + 3 Na+ [cytosol]
   Genes: SLC6A12 Closed in the default model.

1173. MAR09604
   4-aminobutyrate [extracellular] + 2 chloride [extracellular] + 3 Na+ [extracellular] => 4-aminobutyrate [cytosol] + 2 chloride [cytosol] + 3 Na+ [cytosol]
   Genes: SLC6A12 Closed in the default model.

1174. MAR07738
   3 4-aminobutyrate [cytosol] + ATP [cytosol] + H2O [cytosol] => 3 4-aminobutyrate [extracellular] + ADP [cytosol] + H+ [cytosol] + Pi [cytosol]
   Genes: SLC32A1

1175. MAR04691
   4-aminobutyrate [extracellular] + 2 Na+ [extracellular] => 4-aminobutyrate [cytosol] + 2 Na+ [cytosol]
   Genes: SLC6A13 or SLC6A12 or SLC6A11 or SLC6A1 Closed in the default model.

1176. MAR04692
   4-aminobutyrate [cytosol] <=> 4-aminobutyrate [mitochondria]

1177. GABA Secretion via Secretory Vesicle (ATP Driven) (MAR01314)
   4-aminobutyrate [cytosol] + ATP [cytosol] + H2O [cytosol] => 4-aminobutyrate [extracellular] + ADP [cytosol] + H+ [cytosol] + Pi [cytosol]
   Genes: SLC32A1
   Evidence: PMID 12750892, 15383652 Closed in the default model.

1178. MAR08354
   4-aminobutyrate [extracellular] + H+ [extracellular] => 4-aminobutyrate [cytosol] + H+ [cytosol]
   Genes: SLC36A1 Closed in the default model.

1179. MAR09613
   4-aminobutyrate [extracellular] + chloride [extracellular] + 2 Na+ [extracellular] => 4-aminobutyrate [cytosol] + chloride [cytosol] + 2 Na+ [cytosol]
   Genes: SLC6A13 or SLC6A11 or SLC6A1 Closed in the default model.

1180. GABA Transport by Bgt (MAR09886)
   4-aminobutyrate [extracellular] + chloride [extracellular] + Na+ [extracellular] => 4-aminobutyrate [cytosol] + chloride [cytosol] + Na+ [cytosol]
   Genes: SLC6A12 Closed in the default model.

1181. MAR09620
   chloride [extracellular] + choline [extracellular] + Na+ [extracellular] => chloride [cytosol] + choline [cytosol] + Na+ [cytosol]
   Genes: SLC5A7 Closed in the default model.

1182. MAR04954
   choline [cytosol] <=> choline [extracellular]
   Genes: SLC44A1 or SLC22A2 or SLC44A2 or SLC44A5 or SLC44A3 or SLC22A1 or SLC22A5 or SLC44A4
   Evidence: PMID 16636297, 18632827, 8707261

1183. MAR07734
   choline [extracellular] + Na+ [extracellular] => choline [cytosol] + Na+ [cytosol]
   Genes: SLC5A7 Closed in the default model.

1184. MAR08657
   choline [cytosol] => choline [mitochondria] Closed in the default model.

1185. MAR08361
   choline [cytosol] => choline [nucleus] Closed in the default model.

1186. MAR08524
   choline [cytosol] => choline [Golgi apparatus] Closed in the default model.

1187. MAR08526
   choline [cytosol] => choline [endoplasmic reticulum] Closed in the default model.

1188. Chloride Transport via Hydroxide Antiport (2:1) (MAR00126), EC 2.7.3.2
   2 chloride [extracellular] + H2O [cytosol] => 2 chloride [cytosol] + H2O [extracellular]
   Genes: SLC26A6
   Evidence: PMID 12759755 Closed in the default model.

1189. Neurotransmitter:Sodium Symporter (Nss) Tcdb:2.A.22.3.3 (MAR02388), EC 2.3.1.86
   chloride [extracellular] + Na+ [extracellular] + taurine [extracellular] => chloride [cytosol] + Na+ [cytosol] + taurine [cytosol]
   Genes: SLC6A6
   Evidence: PMID 12719981

1190. MAR04986
   taurine [cytosol] <=> taurine [peroxisome]
   Genes: SLC6A6

1191. MAR05452
   Na+ [cytosol] + taurine [cytosol] <=> Na+ [peroxisome] + taurine [peroxisome]
   Genes: SLC6A6

1192. Secretion of Taurine (MAR08995)
   taurine [cytosol] => taurine [extracellular]
   Evidence: PMID 14992263

1193. MAR05451
   2 Na+ [extracellular] + taurine [extracellular] => 2 Na+ [cytosol] + taurine [cytosol]
   Genes: SLC6A6

1194. Transport of Taurine by Pat1 (MAR07589)
   H+ [extracellular] + taurine [extracellular] => H+ [cytosol] + taurine [cytosol]
   Genes: SLC36A1
   Evidence: PMID 19074966, 18195088, 18400692, 15345686, 17123464, 11416204 Closed in the default model.

1195. Transport of Guanidinoacetic Acid (MAR09170)
   chloride [extracellular] + 2 Na+ [extracellular] + guanidinoacetate [extracellular] => chloride [cytosol] + guanidinoacetate [cytosol] + 2 Na+ [cytosol] Closed in the default model.

1196. Transport of Guanidinoacetic Acid (MAR09186)
   guanidinoacetate [extracellular] <=> guanidinoacetate [cytosol]

1197. Transport of 3-Ureidopropionate (MAR09459)
   chloride [extracellular] + 2 Na+ [extracellular] + 3-ureidopropionate [extracellular] => 3-ureidopropionate [cytosol] + chloride [cytosol] + 2 Na+ [cytosol] Closed in the default model.

1198. Carnitine Transport by Atb0 (MAR09875)
   chloride [extracellular] + L-carnitine [extracellular] + 2 Na+ [extracellular] => chloride [cytosol] + L-carnitine [cytosol] + 2 Na+ [cytosol]
   Genes: SLC6A14 Closed in the default model.

1199. MAR08676
   L-carnitine [cytosol] <=> L-carnitine [extracellular]
   Genes: SLC22A4 or SLC22A5

1200. MAR08677
   L-carnitine [extracellular] + Na+ [extracellular] => L-carnitine [cytosol] + Na+ [cytosol]
   Genes: SLC22A16 or SLC22A15 or SLC22A5 Closed in the default model.

1201. MAR00158
   butyryl-CoA [mitochondria] + L-carnitine [cytosol] <=> butyryl-CoA [cytosol] + L-carnitine [mitochondria]
   Genes: ELOVL5 or AGPAT4 or PNPLA3 or TAFAZZIN or LPCAT3 or LPGAT1 or MBOAT7 or ESCO1 or MBOAT2 or EGFR or OXSM or AGPAT3 or SLC33A1 or ELOVL6 or ESCO2 or LPCAT4 or HYAL3 or ELOVL2
   Evidence: PMID 14598172, 6361812, 8132483

1202. MAR00157
   butyryl-CoA [cytosol] => butyryl-CoA [mitochondria] Closed in the default model.

1203. Transport of Hexadecenoate (N-C16:1) via Carnitine Antiport, Mitochondrial (MAR11304), EC 2.7.1.91
   L-carnitine [mitochondria] + palmitolate [cytosol] => L-carnitine [cytosol] + palmitolate [mitochondria]
   Evidence: PMID 22041191 Closed in the default model.

1204. MAR02590
   L-carnitine [cytosol] => L-carnitine [mitochondria]
   Genes: SLC25A20 or SLC22A5
   Evidence: PMID 10460205, 1296165, 16288981, 17466261, 2199597, 6219439, 6361812, 8353366 Closed in the default model.

1205. MAR03026
   L-carnitine [cytosol] => L-carnitine [peroxisome]
   Genes: SLC22A5
   Evidence: PMID 10460205, 1296165, 16288981, 17466261, 2199597, 6219439, 6361812, 8353366 Closed in the default model.

1206. Facilitated Diffusion (MAR02278)
   L-carnitine [cytosol] + L-palmitoylcarnitine [peroxisome] <=> L-carnitine [peroxisome] + L-palmitoylcarnitine [cytosol]
   Evidence: PMID 14598172, 1735445, 18406340, 1988962, 2351134, 2355017, 6361812, 7892212, 8132483

1207. Esterification of Butyrylcoa to Butyrylcarnitine for Transport (MAR04678)
   butyryl-CoA + L-carnitine <=> CoA + O-butanoylcarnitine  (peroxisome)
   Genes: CROT
   Evidence: PMID 11356164, 15492013

1208. Transport of Bytyrylcarnitine from Peroxisomes (MAR04674)
   O-butanoylcarnitine [peroxisome] <=> O-butanoylcarnitine [cytosol]
   Genes: SLC25A20
   Evidence: PMID 11257506

1209. Transport of Bytyrylcarnitine into Mitochondrial Matrix (MAR04677)
   O-butanoylcarnitine [cytosol] <=> O-butanoylcarnitine [mitochondria]
   Genes: SLC25A20
   Evidence: PMID 11257506

1210. Transport of Butyryl Carnitine (MAR11257)
   O-butanoylcarnitine [extracellular] <=> O-butanoylcarnitine [cytosol]

1211. Esterification of Of Hexanoylcoa for Transport into Cytosol (MAR04722)
   hexanoyl-CoA + L-carnitine <=> CoA + Hexanoyl Carnitine  (peroxisome)
   Genes: CROT
   Evidence: PMID 15492013

1212. Transport of Hexanoylcarnitine into Cytosol (MAR04726)
   Hexanoyl Carnitine [peroxisome] <=> Hexanoyl Carnitine [cytosol]
   Genes: SLC25A20
   Evidence: PMID 11257506

1213. Transport of Hexanoyl Carnitine (MAR11261)
   Hexanoyl Carnitine [extracellular] <=> Hexanoyl Carnitine [cytosol]

1214. Transport of L-Palmitoylcarnitine (MAR09917)
   L-palmitoylcarnitine [cytosol] + Na+ [cytosol] => Na+ [extracellular] + L-palmitoylcarnitine [extracellular]
   Genes: SLC22A5 Closed in the default model.

1215. Transport of L-Palmitoylcarnitine (MAR11276)
   L-palmitoylcarnitine [extracellular] <=> L-palmitoylcarnitine [cytosol]

1216. MAR02777
   L-carnitine [cytosol] => L-carnitine [endoplasmic reticulum]
   Genes: SLC22A5
   Evidence: PMID 10460205, 1296165, 16288981, 17466261, 2199597, 6219439, 6361812, 8353366 Closed in the default model.

1217. Utilized Transport (MAR02427)
   arachidonate [cytosol] + L-carnitine [endoplasmic reticulum] => arachidonate [endoplasmic reticulum] + L-carnitine [cytosol]
   Evidence: PMID 17466261 Closed in the default model.

1218. L-Carnitine Outward Transport (H+ Antiport) (MAR00137)
   H+ [extracellular] + L-carnitine [cytosol] => H+ [cytosol] + L-carnitine [extracellular]
   Genes: SLC22A4
   Evidence: PMID 12883891 Closed in the default model.

1219. Transport of Hexadecenoate (N-C16:1) via Carnitine Antiport (MAR11303), EC 2.7.8.27
   L-carnitine [extracellular] + palmitolate [cytosol] => L-carnitine [cytosol] + palmitolate [extracellular]
   Evidence: PMID 22041191 Closed in the default model.

1220. Facilitated Diffusion (MAR02279)
   L-carnitine [cytosol] + linoleic-carnitine [peroxisome] => L-carnitine [peroxisome] + linoleic-carnitine [cytosol]
   Evidence: PMID 14598172, 1735445, 18406340, 1988962, 2351134, 2355017, 6361812, 7892212, 8132483

1221. Transport of Linoleyl Carnitine, Sodium Symport (MAR09959), EC 3.1.1.4
   linoleic-carnitine [cytosol] + Na+ [cytosol] => Na+ [extracellular] + linoleic-carnitine [extracellular] Closed in the default model.

1222. Transport of Linoleyl Carnitine (MAR11273)
   linoleic-carnitine [extracellular] <=> linoleic-carnitine [cytosol]

1223. Transport of Linoleyl Carnitine, Diffusion (MAR10383)
   linoleic-carnitine [cytosol] => linoleic-carnitine [extracellular] Closed in the default model.

1224. Facilitated Diffusion (MAR02280)
   L-carnitine [cytosol] + arachidonyl-carnitine [peroxisome] => arachidonyl-carnitine [cytosol] + L-carnitine [peroxisome]
   Evidence: PMID 14598172, 1735445, 18406340, 1988962, 2351134, 2355017, 6361812, 7892212, 8132483

1225. Utilized Transport (MAR02432)
   L-carnitine [endoplasmic reticulum] + stearidonic acid [cytosol] <=> L-carnitine [cytosol] + stearidonic acid [endoplasmic reticulum]
   Evidence: PMID 17466261

1226. Utilized Transport (MAR02471)
   L-carnitine [endoplasmic reticulum] + linoleate [cytosol] <=> L-carnitine [cytosol] + linoleate [endoplasmic reticulum]
   Evidence: PMID 17466261

1227. Utilized Transport (MAR02473)
   gamma-linolenate [endoplasmic reticulum] + L-carnitine [cytosol] => gamma-linolenate [cytosol] + L-carnitine [endoplasmic reticulum]
   Evidence: PMID 17466261 Closed in the default model.

1228. MAR00403
   ATP [cytosol] + gamma-linolenate [cytosol] + H2O [cytosol] => ADP [cytosol] + gamma-linolenate [extracellular] + H+ [cytosol] + Pi [cytosol]
   Genes: ABCA1
   Evidence: PMID 16858612

1229. MAR00016
   0.0001 (10Z)-heptadecenoic acid + 0.0023 (11Z,14Z)-eicosadienoic acid + 0.0003 (11Z,14Z,17Z)-eicosatrienoic acid + 0.0002 (13Z)-eicosenoic acid + 0.003 (13Z)-octadecenoic acid + 0.0001 (13Z,16Z)-docosadienoic acid + 0.0001 (4Z,7Z,10Z,13Z,16Z)-DPA + 0.0001 (6Z,9Z)-octadecadienoic acid + 0.0001 (6Z,9Z,12Z,15Z,18Z)-TPA + 0.0001 (6Z,9Z,12Z,15Z,18Z,21Z)-THA + 0.0001 (7Z)-octadecenoic acid + 0.0004 (7Z)-tetradecenoic acid + 0.0023 (9E)-tetradecenoic acid + 0.0001 (9Z,12Z,15Z,18Z)-TTA + 0.0001 (9Z,12Z,15Z,18Z,21Z)-TPA + 0.0001 10,13,16,19-docosatetraenoic acid + 0.0001 10,13,16-docosatriynoic acid + 0.0001 12,15,18,21-tetracosatetraenoic acid + 0.0001 13,16,19-docosatrienoic acid + 0.0045 7-palmitoleic acid + 0.0002 8,11-eicosadienoic acid + 0.001 9-eicosenoic acid + 0.0037 9-heptadecylenic acid + 0.0008 adrenic acid + 0.0051 arachidonate + 0.0002 behenic acid + 0.0001 cerotic acid + 0.0001 cis-cetoleic acid + 0.0002 cis-erucic acid + 0.0046 cis-gondoic acid + 0.0204 cis-vaccenic acid + 0.0012 DHA + 0.0021 dihomo-gamma-linolenate + 0.0009 DPA + 0.0009 eicosanoate + 0.0001 elaidate + 0.0009 EPA + 0.0005 gamma-linolenate + 0.0001 henicosanoic acid + 0.0061 lauric acid + 0.0001 lignocerate + 0.1573 linoleate + 0.0073 linolenate + 0.0001 margaric acid + 0.0001 mead acid + 0.035 myristic acid + 0.0001 nervonic acid + 0.0001 nonadecylic acid + 0.383 oleate + 0.0004 omega-3-arachidonic acid + 0.2478 palmitate + 0.0395 palmitolate + 0.0039 pentadecylic acid + 0.0001 physeteric acid + 0.0613 stearate + 0.0001 stearidonic acid + 0.0001 tricosanoic acid + 0.0001 tridecylic acid + 0.0001 ximenic acid => NEFA blood pool out  (extracellular) Closed in the default model.

1230. MAR00400
   gamma-linolenate [extracellular] => gamma-linolenate [cytosol]
   Genes: SLC27A6 or FABP3 or SLC27A1 or CD36 or SLC27A3 or FABP2 or FABP1 or FABP7 or FABP5 or SLC27A4 or FABP6 or FABP4 or FABP12 or FABP9
   Evidence: PMID 12883891, 12856180, 11023036, 1554704, 18021224, 4553030, 793184, 8725559, 8781017, 12739169 Closed in the default model.

1231. Utilized Transport (MAR02429)
   L-carnitine [endoplasmic reticulum] + palmitate [cytosol] => L-carnitine [cytosol] + palmitate [endoplasmic reticulum]
   Evidence: PMID 17466261 Closed in the default model.

1232. Utilized Transport (MAR02474)
   L-carnitine [cytosol] + linolenate [endoplasmic reticulum] => L-carnitine [endoplasmic reticulum] + linolenate [cytosol]
   Evidence: PMID 17466261 Closed in the default model.

1233. Utilized Transport (MAR02431)
   L-carnitine [endoplasmic reticulum] + oleate [cytosol] => L-carnitine [cytosol] + oleate [endoplasmic reticulum]
   Evidence: PMID 17466261 Closed in the default model.

1234. Utilized Transport (MAR02476)
   L-carnitine [endoplasmic reticulum] + palmitolate [cytosol] <=> L-carnitine [cytosol] + palmitolate [endoplasmic reticulum]
   Evidence: PMID 17466261

1235. Utilized Transport (MAR02477)
   dihomo-gamma-linolenate [endoplasmic reticulum] + L-carnitine [cytosol] => dihomo-gamma-linolenate [cytosol] + L-carnitine [endoplasmic reticulum]
   Evidence: PMID 17466261 Closed in the default model.